Microbial metabolism in diverse environments - Mycoplasmopsis bovirhinis
KEGG pathway mboh01120
Organism: Mycoplasmopsis bovirhinis (Prokaryotes > Bacteria > Mycoplasmatota > Mycoplasmopsis)
Projected from a reference pathway through KEGG orthologs, so not all of it need apply to this organism.
Only part of this genome's gene assignments is listed here.
Class: Pathway map

Reductive pentose phosphate cycle (Calvin cycle) (module M00165, partly present)
(1) CO2 + D-Ribulose 1,5-bisphosphate <=> 3-Phospho-D-glycerate. Reaction R00024.
(2) 3-Phospho-D-glycerate <=> 3-Phospho-D-glyceroyl phosphate. ATP + 3-Phospho-D-glycerate <=> ADP + 3-Phospho-D-glyceroyl phosphate (R01512, EC 2.7.2.3). Catalysed by phosphoglycerate kinase: pgk (CO229_02160).
(3) 3-Phospho-D-glyceroyl phosphate <=> D-Glyceraldehyde 3-phosphate. D-Glyceraldehyde 3-phosphate + Orthophosphate + NAD+ <=> 3-Phospho-D-glyceroyl phosphate + NADH + H+ (R01061, EC 1.2.1.12). Catalysed by glyceraldehyde 3-phosphate dehydrogenase (phosphorylating): gap (CO229_02105).
(4) D-Glyceraldehyde 3-phosphate <=> Glycerone phosphate (R01015, EC 5.3.1.1). Catalysed by triosephosphate isomerase (TIM): CO229_02490.
(5) D-Glyceraldehyde 3-phosphate + Glycerone phosphate <=> D-Fructose 1,6-bisphosphate. D-Fructose 1,6-bisphosphate <=> Glycerone phosphate + D-Glyceraldehyde 3-phosphate (R01068, EC 4.1.2.13). Catalysed by fructose-bisphosphate aldolase, class II: fba (CO229_01250).
(6) D-Fructose 1,6-bisphosphate <=> D-Fructose 6-phosphate. Reaction R00762.
(7) D-Fructose 6-phosphate + D-Glyceraldehyde 3-phosphate <=> D-Erythrose 4-phosphate + D-Xylulose 5-phosphate. Reaction R01067.
(8) D-Erythrose 4-phosphate + Glycerone phosphate <=> Sedoheptulose 1,7-bisphosphate. Sedoheptulose 1,7-bisphosphate <=> Glycerone phosphate + D-Erythrose 4-phosphate (R01829, EC 4.1.2.13). Catalysed by fructose-bisphosphate aldolase, class II: fba.
(9) From the product of step 7: D-Erythrose 4-phosphate + D-Fructose 6-phosphate <=> Sedoheptulose 7-phosphate + D-Glyceraldehyde 3-phosphate. Reaction R08575.
(10) From the product of step 8: Sedoheptulose 1,7-bisphosphate <=> Sedoheptulose 7-phosphate. Reaction R01845.
(11) Sedoheptulose 7-phosphate + D-Glyceraldehyde 3-phosphate <=> D-Ribose 5-phosphate + D-Xylulose 5-phosphate. Reaction R01641.
(12) D-Ribose 5-phosphate <=> D-Ribulose 5-phosphate (R01056, EC 5.3.1.6). Catalysed by ribose 5-phosphate isomerase B: CO229_02830.
(13) From the product of step 11: D-Xylulose 5-phosphate <=> D-Ribulose 5-phosphate. D-Ribulose 5-phosphate <=> D-Xylulose 5-phosphate (R01529, EC 5.1.3.1). Catalysed by ribulose-phosphate 3-epimerase: CO229_03110.
(14) D-Ribulose 5-phosphate <=> D-Ribulose 1,5-bisphosphate. Reaction R01523.

Further reactions
- Glycine <=> L-Serine. 5,10-Methylenetetrahydrofolate + Glycine + H2O <=> Tetrahydrofolate + L-Serine (R00945, EC 2.1.2.1). Catalysed by glycine hydroxymethyltransferase: glyA (CO229_02530).
- Acetate <=> Acetyl phosphate. ATP + Acetate <=> ADP + Acetyl phosphate (R00315, EC 2.7.2.1). Catalysed by acetate kinase: CO229_03155.
- D-Fructose 6-phosphate <=> D-Fructose 1,6-bisphosphate. ATP + D-Fructose 6-phosphate <=> ADP + D-Fructose 1,6-bisphosphate (R00756, EC 2.7.1.11). Catalysed by 6-phosphofructokinase 1: pfkA (CO229_01795).
- Pyruvate <=> Phosphoenolpyruvate. ATP + Pyruvate <=> ADP + Phosphoenolpyruvate (R00200, EC 2.7.1.40). Catalysed by pyruvate kinase: pyk (CO229_03195).
- L-Serine <=> 5,10-Methylenetetrahydromethanopterin. L-Serine + 5,6,7,8-Tetrahydromethanopterin <=> 5,10-Methylenetetrahydromethanopterin + Glycine + H2O (R09099, EC 2.1.2.1). Catalysed by glycine hydroxymethyltransferase: glyA.
- 2-Phospho-D-glycerate <=> 3-Phospho-D-glycerate (R01518, EC 5.4.2.12). Catalysed by 2,3-bisphosphoglycerate-independent phosphoglycerate mutase: CO229_02355.
- (R)-Lactate <=> Pyruvate. (R)-Lactate + NAD+ <=> Pyruvate + NADH + H+ (R00704, EC 1.1.1.28). Catalysed by D-lactate dehydrogenase: CO229_02005.
- D-Fructose 1-phosphate <=> Glycerone phosphate. D-Fructose 1-phosphate <=> Glycerone phosphate + D-Glyceraldehyde (R02568, EC 4.1.2.13). Catalysed by fructose-bisphosphate aldolase, class II: fba.
- D-Allose 6-phosphate <=> D-Allulose 6-phosphate (R09030, EC 5.3.1.6). Catalysed by ribose 5-phosphate isomerase B: CO229_02830.
